Methionine Metabolism in Escherichia coli str. K-12 substr. MG1655
Subsystem of visualisation_model (marco-corrao/metabolic_modelling), a genome-scale metabolic model of Escherichia coli str. K-12 substr. MG1655. It holds 4 reactions and 6 genes.

- L-Homoserine + Succinyl-CoA => CoA + O-Succinyl-L-homoserine in the cytosol. Homoserine O-succinyltransferase (EC 2.3.1.46), encoded by metA [b4013].
- L-Cysteine + O-Succinyl-L-homoserine => L-Cystathionine + H+ + Succinate in the cytosol. O-succinylhomoserine lyase (L-cysteine) (EC 2.5.1.48), encoded by metB [b3939].
- L-Cystathionine + H2O => L-Homocysteine + Ammonium + Pyruvate in the cytosol. Cystathionine b-lyase (EC 4.4.1.8), encoded by metC [b3008] or malY [b1622].
- 5-Methyltetrahydrofolate + L-Homocysteine => H+ + L-Methionine + 5,6,7,8-Tetrahydrofolate in the cytosol. Methionine synthase (EC 2.1.1.13), encoded by metH [b4019] or metE [b3829].